One subsystem of ecModel_batch (SysBioChalmers/EnzymeConstrained_humanModels), a genome-scale metabolic model of Homo sapiens: 442 reactions and 3 genes (part 1 of 2).

reaction | equation | compartment | EC | gene rule | PMID
HMR_3521 | 4(R),8-dimethyl-nonanoyl-CoA + L-carnitine => 4,8-dimethylnonanoylcarnitine + CoA | cytosol | - | - | -
(reversible) | 4,8-dimethylnonanoylcarnitine + CoA => 4(R),8-dimethyl-nonanoyl-CoA + L-carnitine | cytosol | - | - | -
(arm) | butyryl-CoA + L-carnitine => pmet_HMR_0159 | cytosol | - | CPT1A or CPT1C or CPT1B | -
(No1) | pmet_HMR_0159 [cytosol] + 0.0057438 prot_P50416 [extracellular] => CoA [cytosol] + O-butanoylcarnitine [cytosol] | several | - | CPT1A | -
(reversible) (arm) | CoA + O-butanoylcarnitine => pmet_HMR_0159_REV | cytosol | - | CPT1A or CPT1C or CPT1B | -
(reversible) (No1) | 0.0057438 prot_P50416 [extracellular] + pmet_HMR_0159_REV [cytosol] => butyryl-CoA [cytosol] + L-carnitine [cytosol] | several | - | CPT1A | -
(arm) | (9E)-tetradecenoyl-CoA + L-carnitine => pmet_HMR_2611 | cytosol | - | CPT1A or CPT1C or CPT1B | -
(No1) | 0.0057438 prot_P50416 [extracellular] + pmet_HMR_2611 [cytosol] => CoA [cytosol] + tetradecenoylcarnitine(5) [cytosol] | several | - | CPT1A | -
(reversible) (arm) | CoA + tetradecenoylcarnitine(5) => pmet_HMR_2611_REV | cytosol | - | CPT1A or CPT1C or CPT1B | -
(reversible) (No1) | 0.0057438 prot_P50416 [extracellular] + pmet_HMR_2611_REV [cytosol] => (9E)-tetradecenoyl-CoA [cytosol] + L-carnitine [cytosol] | several | - | CPT1A | -
(arm) | (7Z)-tetradecenoyl-CoA + L-carnitine => pmet_HMR_2614 | cytosol | - | CPT1A or CPT1C or CPT1B | -
(No1) | 0.0057438 prot_P50416 [extracellular] + pmet_HMR_2614 [cytosol] => CoA [cytosol] + tetradecenoylcarnitine(7) [cytosol] | several | - | CPT1A | -
(reversible) (arm) | CoA + tetradecenoylcarnitine(7) => pmet_HMR_2614_REV | cytosol | - | CPT1A or CPT1C or CPT1B | -
(reversible) (No1) | 0.0057438 prot_P50416 [extracellular] + pmet_HMR_2614_REV [cytosol] => (7Z)-tetradecenoyl-CoA [cytosol] + L-carnitine [cytosol] | several | - | CPT1A | -
(arm) | 5-tetradecenoyl-CoA + L-carnitine => pmet_HMR_2620 | cytosol | - | CPT1A or CPT1C or CPT1B | -
(No1) | 0.0057438 prot_P50416 [extracellular] + pmet_HMR_2620 [cytosol] => CoA [cytosol] + tetradecenoylcarnitine(9) [cytosol] | several | - | CPT1A | -
(reversible) (arm) | CoA + tetradecenoylcarnitine(9) => pmet_HMR_2620_REV | cytosol | - | CPT1A or CPT1C or CPT1B | -
(reversible) (No1) | 0.0057438 prot_P50416 [extracellular] + pmet_HMR_2620_REV [cytosol] => 5-tetradecenoyl-CoA [cytosol] + L-carnitine [cytosol] | several | - | CPT1A | -
(arm) | 7-hexadecenoyl-CoA + L-carnitine => pmet_HMR_2633 | cytosol | - | CPT1A or CPT1C or CPT1B | -
(No1) | 0.0057438 prot_P50416 [extracellular] + pmet_HMR_2633 [cytosol] => CoA [cytosol] + hexadecenoylcarnitine(9) [cytosol] | several | - | CPT1A | -
(reversible) (arm) | CoA + hexadecenoylcarnitine(9) => pmet_HMR_2633_REV | cytosol | - | CPT1A or CPT1C or CPT1B | -
(reversible) (No1) | 0.0057438 prot_P50416 [extracellular] + pmet_HMR_2633_REV [cytosol] => 7-hexadecenoyl-CoA [cytosol] + L-carnitine [cytosol] | several | - | CPT1A | -
(arm) | (10Z)-heptadecenoyl-CoA + L-carnitine => pmet_HMR_2648 | cytosol | - | CPT1A or CPT1C or CPT1B | -
(No1) | 0.0057438 prot_P50416 [extracellular] + pmet_HMR_2648 [cytosol] => CoA [cytosol] + heptadecenoylcarnitine(7) [cytosol] | several | - | CPT1A | -
(reversible) (arm) | CoA + heptadecenoylcarnitine(7) => pmet_HMR_2648_REV | cytosol | - | CPT1A or CPT1C or CPT1B | -
(reversible) (No1) | 0.0057438 prot_P50416 [extracellular] + pmet_HMR_2648_REV [cytosol] => (10Z)-heptadecenoyl-CoA [cytosol] + L-carnitine [cytosol] | several | - | CPT1A | -
(arm) | 9-heptadecenoyl-CoA + L-carnitine => pmet_HMR_2651 | cytosol | - | CPT1A or CPT1C or CPT1B | -
(No1) | 0.0057438 prot_P50416 [extracellular] + pmet_HMR_2651 [cytosol] => CoA [cytosol] + heptadecenoylcarnitine(8) [cytosol] | several | - | CPT1A | -
(reversible) (arm) | CoA + heptadecenoylcarnitine(8) => pmet_HMR_2651_REV | cytosol | - | CPT1A or CPT1C or CPT1B | -
(reversible) (No1) | 0.0057438 prot_P50416 [extracellular] + pmet_HMR_2651_REV [cytosol] => 9-heptadecenoyl-CoA [cytosol] + L-carnitine [cytosol] | several | - | CPT1A | -
(arm) | (13Z)-octadecenoyl-CoA + L-carnitine => pmet_HMR_2657 | cytosol | - | CPT1A or CPT1C or CPT1B | -
(No1) | 0.0057438 prot_P50416 [extracellular] + pmet_HMR_2657 [cytosol] => CoA [cytosol] + octadecenoylcarnitine(5) [cytosol] | several | - | CPT1A | -
(reversible) (arm) | CoA + octadecenoylcarnitine(5) => pmet_HMR_2657_REV | cytosol | - | CPT1A or CPT1C or CPT1B | -
(reversible) (No1) | 0.0057438 prot_P50416 [extracellular] + pmet_HMR_2657_REV [cytosol] => (13Z)-octadecenoyl-CoA [cytosol] + L-carnitine [cytosol] | several | - | CPT1A | -
(arm) | (9E)-octadecenoyl-CoA + L-carnitine => pmet_HMR_2666 | cytosol | - | CPT1A or CPT1C or CPT1B | -
(No1) | 0.0057438 prot_P50416 [extracellular] + pmet_HMR_2666 [cytosol] => (9E)-octadecenoylcarnitine [cytosol] + CoA [cytosol] | several | - | CPT1A | -
(reversible) (arm) | (9E)-octadecenoylcarnitine + CoA => pmet_HMR_2666_REV | cytosol | - | CPT1A or CPT1C or CPT1B | -
(reversible) (No1) | 0.0057438 prot_P50416 [extracellular] + pmet_HMR_2666_REV [cytosol] => (9E)-octadecenoyl-CoA [cytosol] + L-carnitine [cytosol] | several | - | CPT1A | -
(arm) | (7Z)-octadecenoyl-CoA + L-carnitine => pmet_HMR_2669 | cytosol | - | CPT1A or CPT1C or CPT1B | -
(No1) | 0.0057438 prot_P50416 [extracellular] + pmet_HMR_2669 [cytosol] => CoA [cytosol] + octadecenoylcarnitine(11) [cytosol] | several | - | CPT1A | -
(reversible) (arm) | CoA + octadecenoylcarnitine(11) => pmet_HMR_2669_REV | cytosol | - | CPT1A or CPT1C or CPT1B | -
(reversible) (No1) | 0.0057438 prot_P50416 [extracellular] + pmet_HMR_2669_REV [cytosol] => (7Z)-octadecenoyl-CoA [cytosol] + L-carnitine [cytosol] | several | - | CPT1A | -
(arm) | (6Z,9Z)-octadecadienoyl-CoA + L-carnitine => pmet_HMR_2672 | cytosol | - | CPT1A or CPT1C or CPT1B | -
(No1) | 0.0057438 prot_P50416 [extracellular] + pmet_HMR_2672 [cytosol] => (6Z,9Z)-octadecadienoylcarnitine [cytosol] + CoA [cytosol] | several | - | CPT1A | -
(reversible) (arm) | (6Z,9Z)-octadecadienoylcarnitine + CoA => pmet_HMR_2672_REV | cytosol | - | CPT1A or CPT1C or CPT1B | -
(reversible) (No1) | 0.0057438 prot_P50416 [extracellular] + pmet_HMR_2672_REV [cytosol] => (6Z,9Z)-octadecadienoyl-CoA [cytosol] + L-carnitine [cytosol] | several | - | CPT1A | -
(arm) | (13Z)-eicosenoyl-CoA + L-carnitine => pmet_HMR_2681 | cytosol | - | CPT1A or CPT1C or CPT1B | -
(No1) | 0.0057438 prot_P50416 [extracellular] + pmet_HMR_2681 [cytosol] => CoA [cytosol] + eicosenoylcarnitine(7) [cytosol] | several | - | CPT1A | -
(reversible) (arm) | CoA + eicosenoylcarnitine(7) => pmet_HMR_2681_REV | cytosol | - | CPT1A or CPT1C or CPT1B | -
(reversible) (No1) | 0.0057438 prot_P50416 [extracellular] + pmet_HMR_2681_REV [cytosol] => (13Z)-eicosenoyl-CoA [cytosol] + L-carnitine [cytosol] | several | - | CPT1A | -
(arm) | (11Z)-eicosenoyl-CoA + L-carnitine => pmet_HMR_2684 | cytosol | - | CPT1A or CPT1C or CPT1B | -
(No1) | 0.0057438 prot_P50416 [extracellular] + pmet_HMR_2684 [cytosol] => CoA [cytosol] + eicosenoylcarnitine(9) [cytosol] | several | - | CPT1A | -
(reversible) (arm) | CoA + eicosenoylcarnitine(9) => pmet_HMR_2684_REV | cytosol | - | CPT1A or CPT1C or CPT1B | -
(reversible) (No1) | 0.0057438 prot_P50416 [extracellular] + pmet_HMR_2684_REV [cytosol] => (11Z)-eicosenoyl-CoA [cytosol] + L-carnitine [cytosol] | several | - | CPT1A | -
(arm) | 9-eicosenoyl-CoA + L-carnitine => pmet_HMR_2687 | cytosol | - | CPT1A or CPT1C or CPT1B | -
(No1) | 0.0057438 prot_P50416 [extracellular] + pmet_HMR_2687 [cytosol] => CoA [cytosol] + eicosenoylcarnitine(11) [cytosol] | several | - | CPT1A | -
(reversible) (arm) | CoA + eicosenoylcarnitine(11) => pmet_HMR_2687_REV | cytosol | - | CPT1A or CPT1C or CPT1B | -
(reversible) (No1) | 0.0057438 prot_P50416 [extracellular] + pmet_HMR_2687_REV [cytosol] => 9-eicosenoyl-CoA [cytosol] + L-carnitine [cytosol] | several | - | CPT1A | -
(arm) | (8Z,11Z)-eicosadienoyl-CoA + L-carnitine => pmet_HMR_2690 | cytosol | - | CPT1A or CPT1C or CPT1B | -
(No1) | 0.0057438 prot_P50416 [extracellular] + pmet_HMR_2690 [cytosol] => (8Z,11Z)-eicosadienoylcarnitine [cytosol] + CoA [cytosol] | several | - | CPT1A | -
(reversible) (arm) | (8Z,11Z)-eicosadienoylcarnitine + CoA => pmet_HMR_2690_REV | cytosol | - | CPT1A or CPT1C or CPT1B | -
(reversible) (No1) | 0.0057438 prot_P50416 [extracellular] + pmet_HMR_2690_REV [cytosol] => (8Z,11Z)-eicosadienoyl-CoA [cytosol] + L-carnitine [cytosol] | several | - | CPT1A | -
(arm) | (5Z,8Z,11Z)-eicosatrienoyl-CoA + L-carnitine => pmet_HMR_2693 | cytosol | - | CPT1A or CPT1C or CPT1B | -
(No1) | 0.0057438 prot_P50416 [extracellular] + pmet_HMR_2693 [cytosol] => (5Z,8Z,11Z)-eicosatrienoylcarnitine [cytosol] + CoA [cytosol] | several | - | CPT1A | -
(reversible) (arm) | (5Z,8Z,11Z)-eicosatrienoylcarnitine + CoA => pmet_HMR_2693_REV | cytosol | - | CPT1A or CPT1C or CPT1B | -
(reversible) (No1) | 0.0057438 prot_P50416 [extracellular] + pmet_HMR_2693_REV [cytosol] => (5Z,8Z,11Z)-eicosatrienoyl-CoA [cytosol] + L-carnitine [cytosol] | several | - | CPT1A | -
(arm) | (13Z)-docosenoyl-CoA + L-carnitine => pmet_HMR_2705 | cytosol | - | CPT1A or CPT1C or CPT1B | -
(No1) | 0.0057438 prot_P50416 [extracellular] + pmet_HMR_2705 [cytosol] => CoA [cytosol] + docosenoylcarnitine [cytosol] | several | - | CPT1A | -
(reversible) (arm) | CoA + docosenoylcarnitine => pmet_HMR_2705_REV | cytosol | - | CPT1A or CPT1C or CPT1B | -
(reversible) (No1) | 0.0057438 prot_P50416 [extracellular] + pmet_HMR_2705_REV [cytosol] => (13Z)-docosenoyl-CoA [cytosol] + L-carnitine [cytosol] | several | - | CPT1A | -
(arm) | (11Z)-docosenoyl-CoA + L-carnitine => pmet_HMR_2708 | cytosol | - | CPT1A or CPT1C or CPT1B | -
(No1) | 0.0057438 prot_P50416 [extracellular] + pmet_HMR_2708 [cytosol] => CoA [cytosol] + docosenoylcarnitine(11) [cytosol] | several | - | CPT1A | -
(reversible) (arm) | CoA + docosenoylcarnitine(11) => pmet_HMR_2708_REV | cytosol | - | CPT1A or CPT1C or CPT1B | -
(reversible) (No1) | 0.0057438 prot_P50416 [extracellular] + pmet_HMR_2708_REV [cytosol] => (11Z)-docosenoyl-CoA [cytosol] + L-carnitine [cytosol] | several | - | CPT1A | -
(arm) | (6Z,9Z,12Z,15Z)-octadecatetraenoyl-CoA + L-carnitine => pmet_HMR_2714 | cytosol | - | CPT1A or CPT1C or CPT1B | -
(No1) | 0.0057438 prot_P50416 [extracellular] + pmet_HMR_2714 [cytosol] => (6Z,9Z,12Z,15Z)-octadecatetraenoylcarnitine [cytosol] + CoA [cytosol] | several | - | CPT1A | -
(reversible) (arm) | (6Z,9Z,12Z,15Z)-octadecatetraenoylcarnitine + CoA => pmet_HMR_2714_REV | cytosol | - | CPT1A or CPT1C or CPT1B | -
(reversible) (No1) | 0.0057438 prot_P50416 [extracellular] + pmet_HMR_2714_REV [cytosol] => (6Z,9Z,12Z,15Z)-octadecatetraenoyl-CoA [cytosol] + L-carnitine [cytosol] | several | - | CPT1A | -
(arm) | (8Z,11Z,14Z,17Z)-eicosatetraenoyl-CoA + L-carnitine => pmet_HMR_2717 | cytosol | - | CPT1A or CPT1C or CPT1B | -
(No1) | 0.0057438 prot_P50416 [extracellular] + pmet_HMR_2717 [cytosol] => (8Z,11Z,14Z,17Z)-eicosatetraenoylcarnitine [cytosol] + CoA [cytosol] | several | - | CPT1A | -
(reversible) (arm) | (8Z,11Z,14Z,17Z)-eicosatetraenoylcarnitine + CoA => pmet_HMR_2717_REV | cytosol | - | CPT1A or CPT1C or CPT1B | -
(reversible) (No1) | 0.0057438 prot_P50416 [extracellular] + pmet_HMR_2717_REV [cytosol] => (8Z,11Z,14Z,17Z)-eicosatetraenoyl-CoA [cytosol] + L-carnitine [cytosol] | several | - | CPT1A | -
(arm) | (5Z,8Z,11Z,14Z,17Z)-eicosapentaenoyl-CoA + L-carnitine => pmet_HMR_2720 | cytosol | - | CPT1A or CPT1C or CPT1B | -
(No1) | 0.0057438 prot_P50416 [extracellular] + pmet_HMR_2720 [cytosol] => (5Z,8Z,11Z,14Z,17Z)-eicosapentaenoylcarnitine [cytosol] + CoA [cytosol] | several | - | CPT1A | -
(reversible) (arm) | (5Z,8Z,11Z,14Z,17Z)-eicosapentaenoylcarnitine + CoA => pmet_HMR_2720_REV | cytosol | - | CPT1A or CPT1C or CPT1B | -
(reversible) (No1) | 0.0057438 prot_P50416 [extracellular] + pmet_HMR_2720_REV [cytosol] => (5Z,8Z,11Z,14Z,17Z)-eicosapentaenoyl-CoA [cytosol] + L-carnitine [cytosol] | several | - | CPT1A | -
(arm) | (7Z,10Z,13Z,16Z,19Z)-docosapentaenoyl-CoA + L-carnitine => pmet_HMR_2726 | cytosol | - | CPT1A or CPT1C or CPT1B | -
(No1) | 0.0057438 prot_P50416 [extracellular] + pmet_HMR_2726 [cytosol] => (7Z,10Z,13Z,16Z,19Z)-docosapentaenoylcarnitine [cytosol] + CoA [cytosol] | several | - | CPT1A | -
(reversible) (arm) | (7Z,10Z,13Z,16Z,19Z)-docosapentaenoylcarnitine + CoA => pmet_HMR_2726_REV | cytosol | - | CPT1A or CPT1C or CPT1B | -
(reversible) (No1) | 0.0057438 prot_P50416 [extracellular] + pmet_HMR_2726_REV [cytosol] => (7Z,10Z,13Z,16Z,19Z)-docosapentaenoyl-CoA [cytosol] + L-carnitine [cytosol] | several | - | CPT1A | -
(arm) | (4Z,7Z,10Z,13Z,16Z,19Z)-docosahexaenoyl-CoA + L-carnitine => pmet_HMR_2730 | cytosol | - | CPT1A or CPT1C or CPT1B | -
(No1) | 0.0057438 prot_P50416 [extracellular] + pmet_HMR_2730 [cytosol] => CoA [cytosol] + docosahexaenoylcarnitine [cytosol] | several | - | CPT1A | -
(reversible) (arm) | CoA + docosahexaenoylcarnitine => pmet_HMR_2730_REV | cytosol | - | CPT1A or CPT1C or CPT1B | -
(reversible) (No1) | 0.0057438 prot_P50416 [extracellular] + pmet_HMR_2730_REV [cytosol] => (4Z,7Z,10Z,13Z,16Z,19Z)-docosahexaenoyl-CoA [cytosol] + L-carnitine [cytosol] | several | - | CPT1A | -
(arm) | (11Z,14Z,17Z)-eicosatrienoyl-CoA + L-carnitine => pmet_HMR_2733 | cytosol | - | CPT1A or CPT1C or CPT1B | -
(No1) | 0.0057438 prot_P50416 [extracellular] + pmet_HMR_2733 [cytosol] => (11Z,14Z,17Z)-eicosatrienoylcarnitine [cytosol] + CoA [cytosol] | several | - | CPT1A | -
(reversible) (arm) | (11Z,14Z,17Z)-eicosatrienoylcarnitine + CoA => pmet_HMR_2733_REV | cytosol | - | CPT1A or CPT1C or CPT1B | -
(reversible) (No1) | 0.0057438 prot_P50416 [extracellular] + pmet_HMR_2733_REV [cytosol] => (11Z,14Z,17Z)-eicosatrienoyl-CoA [cytosol] + L-carnitine [cytosol] | several | - | CPT1A | -
(arm) | 13,16,19-docosatrienoyl-CoA + L-carnitine => pmet_HMR_2736 | cytosol | - | CPT1A or CPT1C or CPT1B | -
(No1) | 0.0057438 prot_P50416 [extracellular] + pmet_HMR_2736 [cytosol] => 13,16,19-docosatrienoylcarnitine [cytosol] + CoA [cytosol] | several | - | CPT1A | -
(reversible) (arm) | 13,16,19-docosatrienoylcarnitine + CoA => pmet_HMR_2736_REV | cytosol | - | CPT1A or CPT1C or CPT1B | -
(reversible) (No1) | 0.0057438 prot_P50416 [extracellular] + pmet_HMR_2736_REV [cytosol] => 13,16,19-docosatrienoyl-CoA [cytosol] + L-carnitine [cytosol] | several | - | CPT1A | -
(arm) | 10,13,16,19-docosatetraenoyl-CoA + L-carnitine => pmet_HMR_2739 | cytosol | - | CPT1A or CPT1C or CPT1B | -
(No1) | 0.0057438 prot_P50416 [extracellular] + pmet_HMR_2739 [cytosol] => 10,13,16,19-docosatetraenoylcarnitine [cytosol] + CoA [cytosol] | several | - | CPT1A | -
(reversible) (arm) | 10,13,16,19-docosatetraenoylcarnitine + CoA => pmet_HMR_2739_REV | cytosol | - | CPT1A or CPT1C or CPT1B | -
(reversible) (No1) | 0.0057438 prot_P50416 [extracellular] + pmet_HMR_2739_REV [cytosol] => 10,13,16,19-docosatetraenoyl-CoA [cytosol] + L-carnitine [cytosol] | several | - | CPT1A | -
(arm) | (7Z,10Z,13Z,16Z)-docosatetraenoyl-CoA + L-carnitine => pmet_HMR_2759 | cytosol | - | CPT1A or CPT1C or CPT1B | -
(No1) | 0.0057438 prot_P50416 [extracellular] + pmet_HMR_2759 [cytosol] => CoA [cytosol] + ocosatetraenoylcarnitine [cytosol] | several | - | CPT1A | -
(reversible) (arm) | CoA + ocosatetraenoylcarnitine => pmet_HMR_2759_REV | cytosol | - | CPT1A or CPT1C or CPT1B | -
(reversible) (No1) | 0.0057438 prot_P50416 [extracellular] + pmet_HMR_2759_REV [cytosol] => (7Z,10Z,13Z,16Z)-docosatetraenoyl-CoA [cytosol] + L-carnitine [cytosol] | several | - | CPT1A | -
(arm) | (4Z,7Z,10Z,13Z,16Z)-docosapentaenoyl-CoA + L-carnitine => pmet_HMR_2762 | cytosol | - | CPT1A or CPT1C or CPT1B | -
(No1) | 0.0057438 prot_P50416 [extracellular] + pmet_HMR_2762 [cytosol] => (4Z,7Z,10Z,13Z,16Z)-docosapentaenoylcarnitine [cytosol] + CoA [cytosol] | several | - | CPT1A | -
(reversible) (arm) | (4Z,7Z,10Z,13Z,16Z)-docosapentaenoylcarnitine + CoA => pmet_HMR_2762_REV | cytosol | - | CPT1A or CPT1C or CPT1B | -
(reversible) (No1) | 0.0057438 prot_P50416 [extracellular] + pmet_HMR_2762_REV [cytosol] => (4Z,7Z,10Z,13Z,16Z)-docosapentaenoyl-CoA [cytosol] + L-carnitine [cytosol] | several | - | CPT1A | -
(arm) | (11Z,14Z)-eicosadienoyl-CoA + L-carnitine => pmet_HMR_2768 | cytosol | - | CPT1A or CPT1C or CPT1B | -
(No1) | 0.0057438 prot_P50416 [extracellular] + pmet_HMR_2768 [cytosol] => CoA [cytosol] + eicosadienoylcarnitine [cytosol] | several | - | CPT1A | -
(reversible) (arm) | CoA + eicosadienoylcarnitine => pmet_HMR_2768_REV | cytosol | - | CPT1A or CPT1C or CPT1B | -
(reversible) (No1) | 0.0057438 prot_P50416 [extracellular] + pmet_HMR_2768_REV [cytosol] => (11Z,14Z)-eicosadienoyl-CoA [cytosol] + L-carnitine [cytosol] | several | - | CPT1A | -
(arm) | (13Z,16Z)-docosadienoyl-CoA + L-carnitine => pmet_HMR_2771 | cytosol | - | CPT1A or CPT1C or CPT1B | -
(No1) | 0.0057438 prot_P50416 [extracellular] + pmet_HMR_2771 [cytosol] => (13Z,16Z)-docosadienoylcarnitine [cytosol] + CoA [cytosol] + H+ [cytosol] | several | - | CPT1A | -
(reversible) (arm) | (13Z,16Z)-docosadienoylcarnitine + CoA + H+ => pmet_HMR_2771_REV | cytosol | - | CPT1A or CPT1C or CPT1B | -
(reversible) (No1) | 0.0057438 prot_P50416 [extracellular] + pmet_HMR_2771_REV [cytosol] => (13Z,16Z)-docosadienoyl-CoA [cytosol] + L-carnitine [cytosol] | several | - | CPT1A | -
(arm) | 10,13,16-docosatrienoyl-CoA + L-carnitine => pmet_HMR_2774 | cytosol | - | CPT1A or CPT1C or CPT1B | -
(No1) | 0.0057438 prot_P50416 [extracellular] + pmet_HMR_2774 [cytosol] => 10,13,16-docosatrienoylcarnitine [cytosol] + CoA [cytosol] | several | - | CPT1A | -
(reversible) (arm) | 10,13,16-docosatrienoylcarnitine + CoA => pmet_HMR_2774_REV | cytosol | - | CPT1A or CPT1C or CPT1B | -
(reversible) (No1) | 0.0057438 prot_P50416 [extracellular] + pmet_HMR_2774_REV [cytosol] => 10,13,16-docosatrienoyl-CoA [cytosol] + L-carnitine [cytosol] | several | - | CPT1A | -
(arm) | 12,15,18,21-tetracosatetraenoyl-CoA + L-carnitine => pmet_HMR_2877 | cytosol | - | CPT1A or CPT1C or CPT1B | -
(No1) | 0.0057438 prot_P50416 [extracellular] + pmet_HMR_2877 [cytosol] => 12,15,18,21-tetracosatetraenoylcarnitine [cytosol] + CoA [cytosol] | several | - | CPT1A | -
(reversible) (arm) | 12,15,18,21-tetracosatetraenoylcarnitine + CoA => pmet_HMR_2877_REV | cytosol | - | CPT1A or CPT1C or CPT1B | -
(reversible) (No1) | 0.0057438 prot_P50416 [extracellular] + pmet_HMR_2877_REV [cytosol] => 12,15,18,21-tetracosatetraenoyl-CoA [cytosol] + L-carnitine [cytosol] | several | - | CPT1A | -
(reversible) (arm) | acetyl-CoA + L-carnitine => pmet_HMR_2591_REV | cytosol | - | CPT1A or CPT1C or CPT1B | -
(reversible) (No1) | 0.0057438 prot_P50416 [extracellular] + pmet_HMR_2591_REV [cytosol] => CoA [cytosol] + O-acetylcarnitine [cytosol] | several | - | CPT1A | -
(arm) | CoA + O-acetylcarnitine => pmet_HMR_2591 | cytosol | - | CPT1A or CPT1C or CPT1B | -
(No1) | 0.0057438 prot_P50416 [extracellular] + pmet_HMR_2591 [cytosol] => acetyl-CoA [cytosol] + L-carnitine [cytosol] | several | - | CPT1A | -
(reversible) (arm) | L-carnitine + propanoyl-CoA => pmet_HMR_2594_REV | cytosol | - | CPT1A or CPT1C or CPT1B | -
(reversible) (No1) | 0.0057438 prot_P50416 [extracellular] + pmet_HMR_2594_REV [cytosol] => CoA [cytosol] + O-propanoylcarnitine [cytosol] | several | - | CPT1A | -
(arm) | CoA + O-propanoylcarnitine => pmet_HMR_2594 | cytosol | - | CPT1A or CPT1C or CPT1B | -
(No1) | 0.0057438 prot_P50416 [extracellular] + pmet_HMR_2594 [cytosol] => L-carnitine [cytosol] + propanoyl-CoA [cytosol] | several | - | CPT1A | -
(reversible) (arm) | L-carnitine + malonyl-CoA => pmet_HMR_2599_REV | cytosol | - | CPT1A or CPT1C or CPT1B | -
(reversible) (No1) | 0.0057438 prot_P50416 [extracellular] + pmet_HMR_2599_REV [cytosol] => CoA [cytosol] + malonyl-carnitin [cytosol] | several | - | CPT1A | -
(arm) | CoA + malonyl-carnitin => pmet_HMR_2599 | cytosol | - | CPT1A or CPT1C or CPT1B | -
(No1) | 0.0057438 prot_P50416 [extracellular] + pmet_HMR_2599 [cytosol] => L-carnitine [cytosol] + malonyl-CoA [cytosol] | several | - | CPT1A | -
(reversible) (arm) | lauroyl-CoA + L-carnitine => pmet_HMR_2602_REV | cytosol | - | CPT1A or CPT1C or CPT1B | -
(reversible) (No1) | 0.0057438 prot_P50416 [extracellular] + pmet_HMR_2602_REV [cytosol] => CoA [cytosol] + dodecanoylcarnitine [cytosol] | several | - | CPT1A | -
(arm) | CoA + dodecanoylcarnitine => pmet_HMR_2602 | cytosol | - | CPT1A or CPT1C or CPT1B | -
(No1) | 0.0057438 prot_P50416 [extracellular] + pmet_HMR_2602 [cytosol] => lauroyl-CoA [cytosol] + L-carnitine [cytosol] | several | - | CPT1A | -
(reversible) (arm) | L-carnitine + tridecanoyl-CoA => pmet_HMR_2605_REV | cytosol | - | CPT1A or CPT1C or CPT1B | -
(reversible) (No1) | 0.0057438 prot_P50416 [extracellular] + pmet_HMR_2605_REV [cytosol] => CoA [cytosol] + tridecanoylcarnitine [cytosol] | several | - | CPT1A | -
(arm) | CoA + tridecanoylcarnitine => pmet_HMR_2605 | cytosol | - | CPT1A or CPT1C or CPT1B | -
(No1) | 0.0057438 prot_P50416 [extracellular] + pmet_HMR_2605 [cytosol] => L-carnitine [cytosol] + tridecanoyl-CoA [cytosol] | several | - | CPT1A | -
(reversible) (arm) | L-carnitine + myristoyl-CoA => pmet_HMR_2608_REV | cytosol | - | CPT1A or CPT1C or CPT1B | -
(reversible) (No1) | 0.0057438 prot_P50416 [extracellular] + pmet_HMR_2608_REV [cytosol] => CoA [cytosol] + tetradecanoylcarnitine [cytosol] | several | - | CPT1A | -
(arm) | CoA + tetradecanoylcarnitine => pmet_HMR_2608 | cytosol | - | CPT1A or CPT1C or CPT1B | -
(No1) | 0.0057438 prot_P50416 [extracellular] + pmet_HMR_2608 [cytosol] => L-carnitine [cytosol] + myristoyl-CoA [cytosol] | several | - | CPT1A | -
(reversible) (arm) | L-carnitine + pentadecanoyl-CoA => pmet_HMR_2623_REV | cytosol | - | CPT1A or CPT1C or CPT1B | -
(reversible) (No1) | 0.0057438 prot_P50416 [extracellular] + pmet_HMR_2623_REV [cytosol] => CoA [cytosol] + pentadecanoylcarnitine [cytosol] | several | - | CPT1A | -
(arm) | CoA + pentadecanoylcarnitine => pmet_HMR_2623 | cytosol | - | CPT1A or CPT1C or CPT1B | -
(No1) | 0.0057438 prot_P50416 [extracellular] + pmet_HMR_2623 [cytosol] => L-carnitine [cytosol] + pentadecanoyl-CoA [cytosol] | several | - | CPT1A | -
(reversible) (arm) | L-carnitine + palmitoyl-CoA => pmet_HMR_2626_REV | cytosol | - | CPT1A or CPT1C or CPT1B | -
(reversible) (No1) | 0.0057438 prot_P50416 [extracellular] + pmet_HMR_2626_REV [cytosol] => CoA [cytosol] + L-palmitoylcarnitine [cytosol] | several | - | CPT1A | -
(arm) | CoA + L-palmitoylcarnitine => pmet_HMR_2626 | cytosol | - | CPT1A or CPT1C or CPT1B | -
(No1) | 0.0057438 prot_P50416 [extracellular] + pmet_HMR_2626 [cytosol] => L-carnitine [cytosol] + palmitoyl-CoA [cytosol] | several | - | CPT1A | -
(reversible) (arm) | L-carnitine + palmitoleoyl-CoA => pmet_HMR_2636_REV | cytosol | - | CPT1A or CPT1C or CPT1B | -
(reversible) (No1) | 0.0057438 prot_P50416 [extracellular] + pmet_HMR_2636_REV [cytosol] => CoA [cytosol] + palmitoleoyl-carnitine [cytosol] | several | - | CPT1A | -
(arm) | CoA + palmitoleoyl-carnitine => pmet_HMR_2636 | cytosol | - | CPT1A or CPT1C or CPT1B | -
(No1) | 0.0057438 prot_P50416 [extracellular] + pmet_HMR_2636 [cytosol] => L-carnitine [cytosol] + palmitoleoyl-CoA [cytosol] | several | - | CPT1A | -
(reversible) (arm) | heptadecanoyl-CoA + L-carnitine => pmet_HMR_2642_REV | cytosol | - | CPT1A or CPT1C or CPT1B | -
(reversible) (No1) | 0.0057438 prot_P50416 [extracellular] + pmet_HMR_2642_REV [cytosol] => CoA [cytosol] + heptadecanoylcarnitine [cytosol] | several | - | CPT1A | -
(arm) | CoA + heptadecanoylcarnitine => pmet_HMR_2642 | cytosol | - | CPT1A or CPT1C or CPT1B | -
(No1) | 0.0057438 prot_P50416 [extracellular] + pmet_HMR_2642 [cytosol] => heptadecanoyl-CoA [cytosol] + L-carnitine [cytosol] | several | - | CPT1A | -
(reversible) (arm) | L-carnitine + stearoyl-CoA => pmet_HMR_2654_REV | cytosol | - | CPT1A or CPT1C or CPT1B | -
(reversible) (No1) | 0.0057438 prot_P50416 [extracellular] + pmet_HMR_2654_REV [cytosol] => CoA [cytosol] + stearoylcarnitine [cytosol] | several | - | CPT1A | -
(arm) | CoA + stearoylcarnitine => pmet_HMR_2654 | cytosol | - | CPT1A or CPT1C or CPT1B | -
(No1) | 0.0057438 prot_P50416 [extracellular] + pmet_HMR_2654 [cytosol] => L-carnitine [cytosol] + stearoyl-CoA [cytosol] | several | - | CPT1A | -
(reversible) (arm) | cis-vaccenoyl-CoA + L-carnitine => pmet_HMR_2660_REV | cytosol | - | CPT1A or CPT1C or CPT1B | -
(reversible) (No1) | 0.0057438 prot_P50416 [extracellular] + pmet_HMR_2660_REV [cytosol] => CoA [cytosol] + octadecenoylcarnitine(7) [cytosol] | several | - | CPT1A | -
(arm) | CoA + octadecenoylcarnitine(7) => pmet_HMR_2660 | cytosol | - | CPT1A or CPT1C or CPT1B | -
(No1) | 0.0057438 prot_P50416 [extracellular] + pmet_HMR_2660 [cytosol] => cis-vaccenoyl-CoA [cytosol] + L-carnitine [cytosol] | several | - | CPT1A | -
(reversible) (arm) | L-carnitine + oleoyl-CoA => pmet_HMR_2663_REV | cytosol | - | CPT1A or CPT1C or CPT1B | -
(reversible) (No1) | 0.0057438 prot_P50416 [extracellular] + pmet_HMR_2663_REV [cytosol] => CoA [cytosol] + L-oleoylcarnitine [cytosol] | several | - | CPT1A | -
(arm) | CoA + L-oleoylcarnitine => pmet_HMR_2663 | cytosol | - | CPT1A or CPT1C or CPT1B | -
(No1) | 0.0057438 prot_P50416 [extracellular] + pmet_HMR_2663 [cytosol] => L-carnitine [cytosol] + oleoyl-CoA [cytosol] | several | - | CPT1A | -
(reversible) (arm) | L-carnitine + nonadecanoyl-CoA => pmet_HMR_2675_REV | cytosol | - | CPT1A or CPT1C or CPT1B | -
(reversible) (No1) | 0.0057438 prot_P50416 [extracellular] + pmet_HMR_2675_REV [cytosol] => CoA [cytosol] + nonadecanoylcarnitine [cytosol] | several | - | CPT1A | -
(arm) | CoA + nonadecanoylcarnitine => pmet_HMR_2675 | cytosol | - | CPT1A or CPT1C or CPT1B | -
(No1) | 0.0057438 prot_P50416 [extracellular] + pmet_HMR_2675 [cytosol] => L-carnitine [cytosol] + nonadecanoyl-CoA [cytosol] | several | - | CPT1A | -
(reversible) (arm) | eicosanoyl-CoA + L-carnitine => pmet_HMR_2678_REV | cytosol | - | CPT1A or CPT1C or CPT1B | -
(reversible) (No1) | 0.0057438 prot_P50416 [extracellular] + pmet_HMR_2678_REV [cytosol] => CoA [cytosol] + eicosanoylcarnitine [cytosol] | several | - | CPT1A | -
(arm) | CoA + eicosanoylcarnitine => pmet_HMR_2678 | cytosol | - | CPT1A or CPT1C or CPT1B | -
(No1) | 0.0057438 prot_P50416 [extracellular] + pmet_HMR_2678 [cytosol] => eicosanoyl-CoA [cytosol] + L-carnitine [cytosol] | several | - | CPT1A | -
(reversible) (arm) | heneicosanoyl-CoA + L-carnitine => pmet_HMR_2699_REV | cytosol | - | CPT1A or CPT1C or CPT1B | -
(reversible) (No1) | 0.0057438 prot_P50416 [extracellular] + pmet_HMR_2699_REV [cytosol] => CoA [cytosol] + heneicosanoylcarnitine [cytosol] | several | - | CPT1A | -
(arm) | CoA + heneicosanoylcarnitine => pmet_HMR_2699 | cytosol | - | CPT1A or CPT1C or CPT1B | -
(No1) | 0.0057438 prot_P50416 [extracellular] + pmet_HMR_2699 [cytosol] => heneicosanoyl-CoA [cytosol] + L-carnitine [cytosol] | several | - | CPT1A | -
(reversible) (arm) | docosanoyl-CoA + L-carnitine => pmet_HMR_2702_REV | cytosol | - | CPT1A or CPT1C or CPT1B | -
(reversible) (No1) | 0.0057438 prot_P50416 [extracellular] + pmet_HMR_2702_REV [cytosol] => CoA [cytosol] + docosanoylcarnitine [cytosol] | several | - | CPT1A | -
(arm) | CoA + docosanoylcarnitine => pmet_HMR_2702 | cytosol | - | CPT1A or CPT1C or CPT1B | -
(No1) | 0.0057438 prot_P50416 [extracellular] + pmet_HMR_2702 [cytosol] => docosanoyl-CoA [cytosol] + L-carnitine [cytosol] | several | - | CPT1A | -
(reversible) (arm) | L-carnitine + linolenoyl-CoA => pmet_HMR_2711_REV | cytosol | - | CPT1A or CPT1C or CPT1B | -
(reversible) (No1) | 0.0057438 prot_P50416 [extracellular] + pmet_HMR_2711_REV [cytosol] => CoA [cytosol] + octadecatrienoylcarnitine [cytosol] | several | - | CPT1A | -
(arm) | CoA + octadecatrienoylcarnitine => pmet_HMR_2711 | cytosol | - | CPT1A or CPT1C or CPT1B | -
(No1) | 0.0057438 prot_P50416 [extracellular] + pmet_HMR_2711 [cytosol] => L-carnitine [cytosol] + linolenoyl-CoA [cytosol] | several | - | CPT1A | -
(reversible) (arm) | L-carnitine + linoleoyl-CoA => pmet_HMR_2742_REV | cytosol | - | CPT1A or CPT1C or CPT1B | -
(reversible) (No1) | 0.0057438 prot_P50416 [extracellular] + pmet_HMR_2742_REV [cytosol] => CoA [cytosol] + linoleic-carnitine [cytosol] | several | - | CPT1A | -
(arm) | CoA + linoleic-carnitine => pmet_HMR_2742 | cytosol | - | CPT1A or CPT1C or CPT1B | -
(No1) | 0.0057438 prot_P50416 [extracellular] + pmet_HMR_2742 [cytosol] => L-carnitine [cytosol] + linoleoyl-CoA [cytosol] | several | - | CPT1A | -
(reversible) (arm) | gamma-linolenoyl-CoA + L-carnitine => pmet_HMR_2746_REV | cytosol | - | CPT1A or CPT1C or CPT1B | -
(reversible) (No1) | 0.0057438 prot_P50416 [extracellular] + pmet_HMR_2746_REV [cytosol] => CoA [cytosol] + gamma-linolenoylcarnitine [cytosol] | several | - | CPT1A | -
(arm) | CoA + gamma-linolenoylcarnitine => pmet_HMR_2746 | cytosol | - | CPT1A or CPT1C or CPT1B | -
(No1) | 0.0057438 prot_P50416 [extracellular] + pmet_HMR_2746 [cytosol] => gamma-linolenoyl-CoA [cytosol] + L-carnitine [cytosol] | several | - | CPT1A | -
(reversible) (arm) | dihomo-gamma-linolenoyl-CoA + L-carnitine => pmet_HMR_2752_REV | cytosol | - | CPT1A or CPT1C or CPT1B | -
(reversible) (No1) | 0.0057438 prot_P50416 [extracellular] + pmet_HMR_2752_REV [cytosol] => CoA [cytosol] + eicosatrienoylcarnitine [cytosol] | several | - | CPT1A | -
(arm) | CoA + eicosatrienoylcarnitine => pmet_HMR_2752 | cytosol | - | CPT1A or CPT1C or CPT1B | -
(No1) | 0.0057438 prot_P50416 [extracellular] + pmet_HMR_2752 [cytosol] => dihomo-gamma-linolenoyl-CoA [cytosol] + L-carnitine [cytosol] | several | - | CPT1A | -
(reversible) (arm) | arachidonyl-CoA + L-carnitine => pmet_HMR_2755_REV | cytosol | - | CPT1A or CPT1C or CPT1B | -
(reversible) (No1) | 0.0057438 prot_P50416 [extracellular] + pmet_HMR_2755_REV [cytosol] => arachidonyl-carnitine [cytosol] + CoA [cytosol] | several | - | CPT1A | -
(arm) | arachidonyl-carnitine + CoA => pmet_HMR_2755 | cytosol | - | CPT1A or CPT1C or CPT1B | -
(No1) | 0.0057438 prot_P50416 [extracellular] + pmet_HMR_2755 [cytosol] => arachidonyl-CoA [cytosol] + L-carnitine [cytosol] | several | - | CPT1A | -
(reversible) (arm) | L-carnitine + octanoyl-CoA => pmet_HMR_3032_REV | cytosol | - | CPT1A or CPT1C or CPT1B | -
(reversible) (No1) | 0.0057438 prot_P50416 [extracellular] + pmet_HMR_3032_REV [cytosol] => CoA [cytosol] + L-octanoylcarnitine [cytosol] | several | - | CPT1A | -
(arm) | CoA + L-octanoylcarnitine => pmet_HMR_3032 | cytosol | - | CPT1A or CPT1C or CPT1B | -
(No1) | 0.0057438 prot_P50416 [extracellular] + pmet_HMR_3032 [cytosol] => L-carnitine [cytosol] + octanoyl-CoA [cytosol] | several | - | CPT1A | -
(No2) | 0.0057438 prot_Q8TCG5 [extracellular] + pmet_HMR_3032 [cytosol] => L-carnitine [cytosol] + octanoyl-CoA [cytosol] | several | - | CPT1C | -
(No3) | 0.0057438 prot_Q92523 [extracellular] + pmet_HMR_3032 [cytosol] => L-carnitine [cytosol] + octanoyl-CoA [cytosol] | several | - | CPT1B | -
(reversible) (No2) | 0.0057438 prot_Q8TCG5 [extracellular] + pmet_HMR_3032_REV [cytosol] => CoA [cytosol] + L-octanoylcarnitine [cytosol] | several | - | CPT1C | -
(reversible) (No3) | 0.0057438 prot_Q92523 [extracellular] + pmet_HMR_3032_REV [cytosol] => CoA [cytosol] + L-octanoylcarnitine [cytosol] | several | - | CPT1B | -
(No2) | 0.0057438 prot_Q8TCG5 [extracellular] + pmet_HMR_2755 [cytosol] => arachidonyl-CoA [cytosol] + L-carnitine [cytosol] | several | - | CPT1C | -
(No3) | 0.0057438 prot_Q92523 [extracellular] + pmet_HMR_2755 [cytosol] => arachidonyl-CoA [cytosol] + L-carnitine [cytosol] | several | - | CPT1B | -
(reversible) (No2) | 0.0057438 prot_Q8TCG5 [extracellular] + pmet_HMR_2755_REV [cytosol] => arachidonyl-carnitine [cytosol] + CoA [cytosol] | several | - | CPT1C | -
(reversible) (No3) | 0.0057438 prot_Q92523 [extracellular] + pmet_HMR_2755_REV [cytosol] => arachidonyl-carnitine [cytosol] + CoA [cytosol] | several | - | CPT1B | -
(No2) | 0.0057438 prot_Q8TCG5 [extracellular] + pmet_HMR_2752 [cytosol] => dihomo-gamma-linolenoyl-CoA [cytosol] + L-carnitine [cytosol] | several | - | CPT1C | -
(No3) | 0.0057438 prot_Q92523 [extracellular] + pmet_HMR_2752 [cytosol] => dihomo-gamma-linolenoyl-CoA [cytosol] + L-carnitine [cytosol] | several | - | CPT1B | -
(reversible) (No2) | 0.0057438 prot_Q8TCG5 [extracellular] + pmet_HMR_2752_REV [cytosol] => CoA [cytosol] + eicosatrienoylcarnitine [cytosol] | several | - | CPT1C | -
(reversible) (No3) | 0.0057438 prot_Q92523 [extracellular] + pmet_HMR_2752_REV [cytosol] => CoA [cytosol] + eicosatrienoylcarnitine [cytosol] | several | - | CPT1B | -
(No2) | 0.0057438 prot_Q8TCG5 [extracellular] + pmet_HMR_2746 [cytosol] => gamma-linolenoyl-CoA [cytosol] + L-carnitine [cytosol] | several | - | CPT1C | -
(No3) | 0.0057438 prot_Q92523 [extracellular] + pmet_HMR_2746 [cytosol] => gamma-linolenoyl-CoA [cytosol] + L-carnitine [cytosol] | several | - | CPT1B | -
(reversible) (No2) | 0.0057438 prot_Q8TCG5 [extracellular] + pmet_HMR_2746_REV [cytosol] => CoA [cytosol] + gamma-linolenoylcarnitine [cytosol] | several | - | CPT1C | -
(reversible) (No3) | 0.0057438 prot_Q92523 [extracellular] + pmet_HMR_2746_REV [cytosol] => CoA [cytosol] + gamma-linolenoylcarnitine [cytosol] | several | - | CPT1B | -
(No2) | 0.0057438 prot_Q8TCG5 [extracellular] + pmet_HMR_2742 [cytosol] => L-carnitine [cytosol] + linoleoyl-CoA [cytosol] | several | - | CPT1C | -
(No3) | 0.0057438 prot_Q92523 [extracellular] + pmet_HMR_2742 [cytosol] => L-carnitine [cytosol] + linoleoyl-CoA [cytosol] | several | - | CPT1B | -

Subsystem: Carnitine shuttle (cytosolic)